One subsystem of AGORA 1.03 Cetobacterium somerae ATCC BAA-47401, a genome-scale metabolic model of Cetobacterium somerae ATCC BAA-47401: 17 reactions and 16 genes.

1. L-aspartate oxidase, EC 1.4.3.16, 1.4.3.2
   L-aspartate(1-) + H2O + O2 -> Hydrogen peroxide + Ammonium + Oxaloacetate  (cytosol)
   Genes: g.209858.CDS.609

2. L-aspartate oxidase, EC 1.5.99
   L-aspartate(1-) + Fumarate -> H+ + Iminoaspartate + Succinate  (cytosol)

3. L-aspartate oxidase, EC 1.4.3.16
   L-aspartate(1-) + O2 -> Hydrogen peroxide + H+ + Iminoaspartate  (cytosol)
   Genes: g.209858.CDS.609

4. NAD Kinase, EC 2.7.1.23
   ATP + NAD+ -> ADP + H+ + NADP+  (cytosol)
   Genes: g.209858.CDS.1604

5. NAD kinase (dTTP), EC 2.7.1.23
   dTTP + NAD+ -> dTDP + H+ + NADP+  (cytosol)
   Genes: g.209858.CDS.1604

6. nicotinamide-nucleotide adenylyltransferase, EC 2.7.7.1, 2.7.7.18
   ATP + H+ + NMN -> NAD+ + Diphosphate  (cytosol)
   Genes: g.209858.CDS.612

7. NMN phosphatase
   ADP + H+ + NMN -> ATP + N-Ribosylnicotinamide  (cytosol)
   Genes: g.209858.CDS.2011

8. Purine-Nucleoside Phosphorylase, EC 2.4.2, 2.4.2.1
   phosphate + N-Ribosylnicotinamide <-> H+ + Nicotinamide + alpha-D-Ribose 1-phosphate  (cytosol)
   Genes: g.209858.CDS.2020 or g.209858.CDS.2617

9. nicotinamidase, EC 3.5.1.19
   H2O + Nicotinamide -> Nicotinate + Ammonium  (cytosol)
   Genes: g.209858.CDS.914

10. NAPRTase, EC 2.4.2.11
   H+ + Nicotinate + 5-Phospho-alpha-D-ribose 1-diphosphate -> Nicotinate D-ribonucleotide + Diphosphate  (cytosol)
   Genes: g.209858.CDS.649

11. Nicotinate-Nucleotide Adenylyltransferase, EC 2.7.7.1, 2.7.7.18
   ATP + H+ + Nicotinate D-ribonucleotide -> Deamino-NAD+ + Diphosphate  (cytosol)
   Genes: g.209858.CDS.612 or g.209858.CDS.612

12. NAD synthase (nh3), EC 6.3.1.5, 6.3.5.1
   ATP + Deamino-NAD+ + Ammonium -> AMP + H+ + NAD+ + Diphosphate  (cytosol)
   Genes: g.209858.CDS.827

13. NAD Synthase (Glutamine-Hydrolysing), EC 6.3.5.1
   ATP + Deamino-NAD+ + L-glutamine + H2O -> AMP + L-glutamate(1-) + H+ + NAD+ + Diphosphate  (cytosol)
   Genes: g.209858.CDS.1785

14. Nicotinate-nucleotide dimethylbenzimidazole phosphoribosyltransferase, EC 2.4.2.21
   5,6-Dimethylbenzimidazole + Nicotinate D-ribonucleotide -> N1-(5-Phospho-alpha-D-ribosyl)-5,6-dimethylbenzimidazole + H+ + Nicotinate  (cytosol)
   Genes: g.209858.CDS.1963

15. nucleotide phosphatase, EC 2.4.2.1
   H+ + Nicotinate + alpha-D-Ribose 1-phosphate <-> Nicotinate D-ribonucleoside + phosphate  (cytosol)
   Genes: g.209858.CDS.2617 or g.209858.CDS.2020

16. Nicotinate D-Ribonucleotide Phosphohydrolase, EC 3.1.3.-, 3.1.3.5
   H2O + Nicotinate D-ribonucleotide -> Nicotinate D-ribonucleoside + phosphate  (cytosol)
   Genes: g.209858.CDS.944 or g.209858.CDS.2095 or g.209858.CDS.631 or g.209858.CDS.2090

17. Nicotinate-Nucleotide Diphosphorylase (Carboxylating), EC 2.4.2.19
   2 H+ + 5-Phospho-alpha-D-ribose 1-diphosphate + quinolinate(2-) -> CO2 + Nicotinate D-ribonucleotide + Diphosphate  (cytosol)
   Genes: g.209858.CDS.344

Subsystem: NAD metabolism